479437.5 (emmamglass/Bacterial_Pathogens_GENRE_Database): Purine metabolism
Organism: Eggerthella lenta DSM 2243
81 reactions and 125 genes.
The model file names no subsystems; reactions are grouped by the subsystem or pathway that their identifiers have in BiGG, VMH, KEGG or MetaCyc, so a group may be only a fragment of its pathway.
Gene identifiers with a prefix, such as rrs:RoseRS_2694, appear to be sequence matches in KEGG and can belong to other species.

reaction | equation | compartment | EC | gene rule | PMID
Adenylate Cyclase, Nucleus | ATP -> cAMP + PPi + H+ | cytosol | 4.6.1.1 | rrs:RoseRS_2694 or luo:HHL09_22310 or rhl:LPU83_pLPU83d0820 or star:G3545_23690 or mic:Mic7113_3895 or beba:BWI17_07395 or maes:Ga0123461_0742 or rga:RGR602_CH00817 or arp:NIES39_A07050 or dsf:UWK_00157 or aba:Acid345_2395 or oxy:HCG48_15465 or mets:DK389_24730 or dvm:DvMF_1407 or dsl:Dacsa_1495 or bof:FQV39_14950 or dwd:DSCW_13720 or mfn:Ga0123462_1563 or dpr:Despr_0723 or gba:J421_5846 or ter:Tery_3412 or fri:FraEuI1c_6737 or lfs:HFV01_24045 | -
Adenosine 3',5'-Phosphate 5'-Nucleotidohydrolase, Nucleus | H2O + cAMP -> AMP + H+ | cytosol | 3.1.4.17, 3.1.4.53 | asoc:CB4_01053 or eio:H9L01_08020 or fsy:FsymDg_3445 | -
Guanylate Cyclase, Nucleus | GTP -> cGMP + PPi + H+ | cytosol | 4.6.1.1, 4.6.1.2 | rrs:RoseRS_2694 or luo:HHL09_22310 or rhl:LPU83_pLPU83d0820 or star:G3545_23690 or mic:Mic7113_3895 or beba:BWI17_07395 or maes:Ga0123461_0742 or rga:RGR602_CH00817 or arp:NIES39_A07050 or dsf:UWK_00157 or aba:Acid345_2395 or oxy:HCG48_15465 or mets:DK389_24730 or dvm:DvMF_1407 or dsl:Dacsa_1495 or bof:FQV39_14950 or dwd:DSCW_13720 or mfn:Ga0123462_1563 or dpr:Despr_0723 or gba:J421_5846 or ter:Tery_3412 or fri:FraEuI1c_6737 or lfs:HFV01_24045 | -
Adp-Ribose Pyrophosphatase | ADPribose + H2O -> AMP + ribose-5-phosphate + 2 H+ | cytosol | 3.6.1.-, 3.6.1.13, 3.6.1.21 | ele:Elen_0389 or mla:Mlab_0185 | -
Diphosphate 5-Phospho-Alpha-D-Ribosyltransferase | Guanine + PRPP -> GMP + PPi + H+ | cytosol | 2.4.2.22, 2.4.2.7, 2.4.2.8 | syf:Synpcc7942_2454 or ele:Elen_2897 or ele:Elen_2968 | -
Guanylate Kinase | ATP + H+ + GMP <-> ADP + GDP | cytosol | 2.7.4.8 | pvn:A7sIIA15_03470 or ele:Elen_1660 | -
5'-AMP nucleotidase | H2O + GMP <-> Guanosine + Phosphate | cytosol | 3.1.3.5 | ele:Elen_0193 or elm:ELI_2095 or bih:BIP78_1623 or emt:CPZ25_014430 | -
1-(5'-Phosphoribosyl)-5-Amino-4-Imidazolecarboxamide:Pyrophosphate Phosphoribosyltransferase | 5-Amino-4-imidazolecarboxyamide + PRPP -> AICAR + PPi + H+ | cytosol | 2.4.2.7 | syf:Synpcc7942_2454 | -
10-Formyltetrahydrofolate:5'-phosphoribosyl-5-amino-4- | 10-Formyltetrahydrofolate + AICAR <-> FAICAR + Tetrahydrofolate | cytosol | 2.1.2.3 | ele:Elen_0728 | -
Phosphoribosylglycinamide Formyltransferase | 10-Formyltetrahydrofolate + GAR <-> H+ + Tetrahydrofolate + N-Formyl-GAR | cytosol | 2.1.2.2 | ele:Elen_0726 | -
Phosphoribosylformylglycinamidine Synthase | N-Formyl-GAR + H2O + ATP + L-Glutamine -> ADP + Phosphate + L-Glutamate + H+ + 5'-Phosphoribosylformylglycinamidine | cytosol | 6.3.5.3 | ele:Elen_0262 or hco:LOKO_01542 | -
Phosphoribosylformylglycinamidine Cyclo-Ligase | 5'-Phosphoribosylformylglycinamidine + ATP <-> AIR + ADP + Phosphate + H+ | cytosol | 6.3.3.1 | ele:Elen_0725 or clt:CM240_2724 or bpro:PMF13cell1_05378 or ruk:A4V00_16220 or erm:EYR00_11420 | -
IMP 1,2-hydrolase (decyclizing) | FAICAR -> H2O + IMP | cytosol | 2.1.2.3, 3.5.4.10 | ele:Elen_0728 | -
ADENYLOSUCCINATE-SYNTHASE-RXN | L-Aspartate + GTP + IMP -> Adenylosuccinate + Phosphate + GDP + 2 H+ | cytosol | 6.3.4.4 | ele:Elen_0035 | -
6-N-(1,2-dicarboxyethyl)AMP AMP-lyase | Adenylosuccinate <-> AMP + Fumarate | cytosol | 4.3.2.2 | ele:Elen_0256 | -
6-N-(1,2-Dicarboxyethyl)Amp Amp-Lyase | SAICAR <-> Fumarate + AICAR | cytosol | 4.3.2.2 | ele:Elen_0256 | -
5'-AMP nucleotidase | H2O + IMP <-> Inosine + Phosphate | cytosol | 3.1.3.5, 3.1.3.99 | ele:Elen_0193 or elm:ELI_2095 or bih:BIP78_1623 or emt:CPZ25_014430 | -
IMP dehydrogenase | H2O + NAD + IMP <-> NADH + H+ + XMP | cytosol | 1.1.1.205 | pru:PRU_0032 or mja:MJ_1616 or ncv:NCAV_0159 or ele:Elen_0407 or cau:Caur_0616 or tbs:A3L01_00035 | -
Gmp Synthetase | ATP + NH3 + XMP -> PPi + AMP + 3 H+ + GMP | cytosol | 6.3.4.1, 6.3.5.2 | ele:Elen_0942 or chv:CHELV3228_0390 or ele:Elen_1531 | -
GMP synthase | H2O + ATP + L-Glutamine + XMP -> PPi + AMP + L-Glutamate + 3 H+ + GMP | cytosol | 6.3.5.2 | ele:Elen_0942 or chv:CHELV3228_0390 or ele:Elen_1531 | -
Xanthosine 5'-Phosphate Phosphohydrolase | H2O + XMP -> Xanthosine + Phosphate | cytosol | 3.1.3.5 | ele:Elen_0193 or elm:ELI_2095 or bih:BIP78_1623 or emt:CPZ25_014430 | -
Sulfate Adenylyltransferase | APS + PPi -> ATP + Sulfate | cytosol | 2.7.7.4 | svi:Svir_12800 or ocm:CBP12_04055 or gdj:Gdia_3126 or rpc:RPC_4017 or taz:TREAZ_1731 or pmob:HG718_01310 | -
GTP diphosphohydrolase (diphosphate-forming) | H2O + GTP -> PPi + 2 H+ + GMP | cytosol | 3.6.1.19, 3.6.1.8 | ele:Elen_1954 or roo:G5S37_30000 | -
ATP:carbamate phosphotransferase | ADP + 2 H+ + Carbamoylphosphate -> ATP + CO2 + NH3 | cytosol | 2.7.2.2 | ele:Elen_0679 or ele:Elen_1947 or ele:Elen_0673 | -
AMP polynucleotidylexotransferase | PPi -> ATP | cytosol | 2.7.7.19, 2.7.7.48, 2.7.7.6 | ele:Elen_1659 or ele:Elen_2804 or ele:Elen_0715 or ele:Elen_0714 | -
Gtp:Rna Guanylyltransferase (Dna-Directed) | PPi -> GTP | cytosol | 2.7.7.48, 2.7.7.6 | ele:Elen_1659 or ele:Elen_2804 or ele:Elen_0715 or ele:Elen_0714 | -
APS:ATP adenylyltransferase | ATP + APS -> AppppA + Sulfate + H+ | cytosol | 2.7.7.53 | suli:C1J05_04215 or mdu:MDUV_43190 | -
P1,P4-Bis(5'-Adenosyl)-Tetraphosphate Adenylohydrolase | H2O + AppppA <-> ATP + AMP + H+ | cytosol | 3.6.1.17, 3.6.1.61 | mbg:BN140_2478 | -
ADP:ATP adenylyltransferase | ATP + ADP -> Phosphate + H+ + AppppA | cytosol | 2.7.7.53 | suli:C1J05_04215 or mdu:MDUV_43190 | -
(S)(+)-Allantoin racemase | Allantoin <-> (R)-Allantoin | cytosol | 5.1.99.3 | ele:Elen_0439 | -
3.6.4.9-RXN | H2O + ATP -> ADP + Phosphate + H+ | cytosol | 3.6.1.15, 3.6.1.3, 3.6.1.5 | dvl:Dvul_0060 or kur:ASO14_290 or aaxa:NCTC10138_00241 or csc:Csac_0225 or saf:SULAZ_1426 or roo:G5S37_30000 or llu:AKJ09_10523 or ele:Elen_1553 or ele:Elen_0568 or gtl:EP073_03500 or arx:ARZXY2_1274 | -
5-carboxyamino-1-(5-phospho-D-ribosyl)imidazole carboxymutase | 5'-Phosphoribosyl-4-carboxy-5-aminoimidazole -> 5-phosphoribosyl-5-carboxyaminoimidazole + H+ | cytosol | 5.4.99.18 | ele:Elen_0054 | -
P1,P4-Bis(5'-nucleosyl)-tetraphosphate nucleotidohydrolase | XppppX + H2O -> H+ + XMP + XTP | cytosol | 3.6.1.17 | mbg:BN140_2478 | -
XTP pyrophosphohydrolase | XTP + H2O -> XMP + PPi + 2 H+ | cytosol | 3.6.1.-, 3.6.1.19, 3.6.1.66 | ele:Elen_1954 | -
Bis(5'-Nucleosyl)-Tetraphosphatase (Asymmetrical) | GppppG + H2O -> GTP + H+ + GMP | cytosol | 3.6.1.17 | mbg:BN140_2478 | -
Polyribonucleotide:Phosphate Guanylyltransferase | Phosphate -> GDP | cytosol | 2.7.7.8 | ele:Elen_1628 or cso:CLS_37830 | -
Polyribonucleotide:Phosphate Adenylyltransferase | Phosphate -> ADP | cytosol | 2.7.7.8 | ele:Elen_1628 or cso:CLS_37830 | -
Deoxyadenosine 5'-Triphosphate:Dna Deoxynucleotidyltransferase (Dna-Directed) | PPi -> dATP | cytosol | 2.7.7.7 | rca:Rcas_1545 or ele:Elen_1633 or ele:Elen_1050 or sphd:HY78_02190 or rbar:AWN76_001780 or ele:Elen_0603 or mesp:C1M53_11155 or sat:SYN_00163 or ele:Elen_0003 or aae:aq_1967 or dsd:GD606_06700 or ele:Elen_1655 or ele:Elen_1146 or ele:Elen_2014 or dao:Desac_2446 or actn:L083_7292 | -
dATP:pyruvate 2-O-phosphotransferase | dADP + Phosphoenolpyruvate + H+ <-> Pyruvate + dATP | cytosol | 2.7.1.40 | ele:Elen_1115 | -
GTP:pyruvate 2-O-phosphotransferase | GDP + Phosphoenolpyruvate + H+ <-> Pyruvate + GTP | cytosol | 2.7.1.40 | ele:Elen_1115 | -
dATP:pyruvate O2-phosphotransferase | Phosphoenolpyruvate + H+ + dGDP <-> Pyruvate + dGTP | cytosol | 2.7.1.40 | ele:Elen_1115 | -
2'-Deoxyguanosine 5'-triphosphate diphosphohydrolase | dGTP + H2O -> dGMP + PPi + 2 H+ | cytosol | 3.6.1.-, 3.6.1.19 | ele:Elen_1954 | -
Dgmp Phosphotransferase | ATP + H+ + dGMP <-> dGDP + ADP | cytosol | 2.7.4.12, 2.7.4.8 | pvn:A7sIIA15_03470 or ele:Elen_1660 | -
2'-Deoxyguanosine 5'-diphosphate:oxidized-thioredoxin | GDP + trdrd <-> H2O + dGDP + trdox | cytosol | 1.17.4.1 | mtp:Mthe_1314 or ele:Elen_2289 or ele:Elen_2288 or saf:SULAZ_0115 | -
Dgdp Phosphotransferase | ATP + dGDP <-> ADP + dGTP | cytosol | 2.7.4.6 | ele:Elen_1252 | -
dGTP triphosphohydrolase | H2O + dGTP <-> Triphosphate + Deoxyguanosine + H+ | cytosol | 3.1.5.1 | ele:Elen_1401 or ele:Elen_1719 | -
2'-Deoxyadenosine 5'-diphosphate:oxidized-thioredoxin | ADP + trdrd <-> H2O + dADP + trdox | cytosol | 1.17.4.1 | mtp:Mthe_1314 or ele:Elen_2289 or ele:Elen_2288 or saf:SULAZ_0115 | -
Atp:Damp Phosphotransferase | ATP + H+ + dAMP <-> ADP + dADP | cytosol | 2.7.4.11, 2.7.4.3 | ele:Elen_2157 | -
Dadp Phosphotransferase | ATP + dADP <-> ADP + dATP | cytosol | 2.7.4.6 | ele:Elen_1252 | -
2'-Deoxyguanosine 5'-monophosphate phosphohydrolase | H2O + dGMP -> Deoxyguanosine + Phosphate | cytosol | 3.1.3.5 | ele:Elen_0193 or elm:ELI_2095 or bih:BIP78_1623 or emt:CPZ25_014430 | -
Deoxyguanosine 5'-Triphosphate:Dna Deoxynucleotidyltransferase (Dna-Directed) | PPi -> dGTP | cytosol | 2.7.7.7 | rca:Rcas_1545 or ele:Elen_1633 or ele:Elen_1050 or sphd:HY78_02190 or rbar:AWN76_001780 or ele:Elen_0603 or mesp:C1M53_11155 or sat:SYN_00163 or ele:Elen_0003 or aae:aq_1967 or dsd:GD606_06700 or ele:Elen_1655 or ele:Elen_1146 or ele:Elen_2014 or dao:Desac_2446 or actn:L083_7292 | -
5'-Nucleotidase | H2O + AMP -> Adenosine + Phosphate | cytosol | 3.1.3.5 | ele:Elen_0193 or elm:ELI_2095 or bih:BIP78_1623 or emt:CPZ25_014430 | -
Purine Nucleoside Phosphorylase | Phosphate + Adenosine <-> Adenine + Ribose 1-phosphate | cytosol | 2.4.2.1 | ele:Elen_1889 | -
ADENPRIBOSYLTRAN-RXN | PRPP + Adenine -> PPi + AMP + H+ | cytosol | 2.4.2.7, 2.4.2.8 | syf:Synpcc7942_2454 or ele:Elen_2897 | -
Deoxyadenosine:orthophosphate ribosyltransferase | Adenine + deoxyribose-1-phosphate -> Phosphate + Deoxyadenosine | cytosol | 2.4.2.1 | ele:Elen_1889 | -
Adenine aminohydrolase | H2O + H+ + Adenine <-> NH3 + HYXN | cytosol | 3.5.4.2 | ele:Elen_1972 | -
Hypoxanthine:Nad+ Oxidoreductase | HYXN + H2O + NAD <-> NADH + H+ + XAN | cytosol | 1.17.1.4 | bsu:BSU32510 | -
Xanthine Dehydrogenase | XAN + H2O + NAD <-> Urate + NADH + H+ | cytosol | 1.1.1.204, 1.17.1.4 | bsu:BSU32510 | -
Xanthosine:Orthophosphate Ribosyltransferase | XAN + Ribose 1-phosphate -> Phosphate + Xanthosine | cytosol | 2.4.2.-, 2.4.2.1 | ele:Elen_1889 | -
Xmp:Pyrophosphate Phosphoribosyltransferase | PRPP + XAN -> PPi + H+ + XMP | cytosol | 2.4.2.22, 2.4.2.8 | ele:Elen_2897 or ele:Elen_2968 | -
Inosine:Phosphate Alpha-D-Ribosyltransferase | HYXN + Ribose 1-phosphate -> Phosphate + Inosine | cytosol | 2.4.2.1, 2.4.2.15 | ele:Elen_1889 | -
Deoxyinosine:orthophosphate ribosyltransferase | HYXN + deoxyribose-1-phosphate -> Deoxyinosine + Phosphate | cytosol | 2.4.2.1, 2.4.2.4 | ele:Elen_1889 | -
Hypoxanthine Phosphoribosyltransferase | PRPP + HYXN -> PPi + H+ + IMP | cytosol | 2.4.2.8 | ele:Elen_2897 | -
Purine Nucleoside Phosphorylase | Guanine + Ribose 1-phosphate -> Phosphate + Guanosine | cytosol | 2.4.2.1, 2.4.2.15 | ele:Elen_1889 | -
2'-Deoxyadenosine 5'-monophosphate phosphohydrolase | dAMP + H2O -> Deoxyadenosine + Phosphate | cytosol | 3.1.3.5 | ele:Elen_0193 or elm:ELI_2095 or bih:BIP78_1623 or emt:CPZ25_014430 | -
Adenylylsulfate Kinase | ATP + APS <-> 3-phosphoadenylylsulfate + ADP + H+ | cytosol | 2.7.1.25 | ocm:CBP12_04055 or gdj:Gdia_3126 or rpc:RPC_4017 or taz:TREAZ_1731 or pmob:HG718_01310 | -
ATP Pyrophosphatase | H2O + ATP -> PPi + AMP + 2 H+ | cytosol | 3.6.1.8 | roo:G5S37_30000 | -
Deoxyguanosine:orthophosphate ribosyltransferase | deoxyribose-1-phosphate + Guanine -> Phosphate + Deoxyguanosine | cytosol | 2.4.2.1, 2.4.2.4 | ele:Elen_1889 | -
Glutamine Ribosylpyrophosphate 5-Phosphate Amidotransferase | H2O + L-Glutamine + PRPP -> PPi + L-Glutamate + H+ + 5-Phosphoribosylamine | cytosol | 2.4.2.14 | ele:Elen_0757 or ele:Elen_0724 | -
Phosphoribosylglycinamide Synthetase | 5-Phosphoribosylamine + ATP + Glycine -> GAR + ADP + Phosphate + H+ | cytosol | 6.3.4.13 | ele:Elen_0036 | -
Gtp Diphosphokinase | ATP + GTP <-> Guanosine 5'-triphosphate,3'-diphosphate + AMP + 2 H+ | cytosol | 2.7.6.5 | ele:Elen_0219 or ele:Elen_2720 | -
Guanosine-5'-Triphosphate,3'-Diphosphate Pyrophosphatase | H2O + Guanosine 5'-triphosphate,3'-diphosphate -> Guanosine 3',5'-bis(diphosphate) + Phosphate + H+ | cytosol | 3.6.1.11, 3.6.1.40 | ele:Elen_0720 or ele:Elen_0575 | -
Guanosine-3',5'-bis(diphosphate) 3'-pyrophosphohydrolase | H2O + Guanosine 3',5'-bis(diphosphate) -> PPi + GDP | cytosol | 3.1.7.2 | ele:Elen_2720 | -
Phosphoribosylaminoimidazole-Succinocarboxamide Synthetase | ATP + L-Aspartate + 5'-Phosphoribosyl-4-carboxy-5-aminoimidazole -> ADP + Phosphate + 2 H+ + SAICAR | cytosol | 6.3.2.6 | ele:Elen_0260 | -
Adenylokinase | ATP + AMP + H+ <-> 2 ADP | cytosol | 2.7.4.3 | ele:Elen_2157 | -
ATP:IDP phosphotransferase | IDP + ATP <-> ADP + ITP | cytosol | 2.7.4.6 | ele:Elen_1252 | -
Inosine 5'-triphosphate pyrophosphohydrolase | ITP + H2O -> IMP + PPi + 2 H+ | cytosol | 3.6.1.-, 3.6.1.19, 3.6.1.8 | ele:Elen_1954 or roo:G5S37_30000 | -
ATP:ADP phosphatransferase | -> | several | - | ele:Elen_1252 | - Closed in the default model.
Gdp Phosphotransferase | ATP + GDP <-> ADP + GTP | cytosol | 2.7.4.6 | ele:Elen_1252 | -
Atp:Didp Phosphotransferase | dIDP + ATP <-> dITP + ADP | cytosol | 2.7.4.6 | ele:Elen_1252 | -
2'-Deoxyinosine-5'-triphosphate pyrophosphohydrolase | dITP + H2O -> dIMP + PPi + 2 H+ | cytosol | 3.6.1.-, 3.6.1.19 | ele:Elen_1954 | -